Path2Models BMID000000141485: Cysteine and methionine metabolism
Organism: Rickettsia typhi str. B9991CWPP
7 reactions and 4 genes.
The model assigns no subsystems; reactions are grouped by the KEGG pathway of their KEGG reaction, so a group may be only a fragment of its pathway. Arrows are two-way because the pipeline did not curate directions.

- ATP + L-aspartate(1-) <-> 4-phosphonato-L-aspartic acid(2-) + ADP in the intracellular. ATP:L-aspartate 4-phosphotransferase (EC 2.7.2.4), encoded by RTB9991CWPP_03550.
- H(+) + 4-phosphonato-L-aspartic acid(2-) + NADPH <-> L-aspartate 4-semialdehyde + NADP(+) + phosphate in the intracellular. L-Aspartate-4-semialdehyde:NADP+ oxidoreductase (phosphorylating) (EC 1.2.1.11), encoded by RTB9991CWPP_01500.
- H2O + ATP + L-methionine zwitterion <-> diphosphate(3-) + S-adenosyl-L-methionine + phosphate in the intracellular. ATP:L-methionine S-adenosyltransferase (EC 2.5.1.6), encoded by RTB9991CWPP_03675.
- 2-oxoglutarate + L-cysteate(1-) <-> 3-sulfonatopyruvate(2-) + L-glutamate in the intracellular. L-cysteate:2-oxoglutarate aminotransferase (EC 2.6.1.1), encoded by RTB9991CWPP_00215.
- 2-oxoglutarate + 3-sulfino-L-alanine <-> 3-sulfinyl-pyruvate + L-glutamate in the intracellular. 3-sulfino-L-alanine:2-oxoglutarate aminotransferase (EC 2.6.1.-, 2.6.1.1), encoded by RTB9991CWPP_00215.
- 2-oxoglutarate + L-cysteine zwitterion <-> 3-mercaptopyruvate + L-glutamate in the intracellular. L-Cysteine:2-oxoglutarate aminotransferase (EC 2.6.1.1, 2.6.1.3), encoded by RTB9991CWPP_00215.
- 2-oxoglutarate + L-cysteine zwitterion <-> 3-mercaptopyruvate + glutamate(1-) in the intracellular. L-cysteine:2-oxoglutarate aminotransferase (EC 2.6.1.1), encoded by RTB9991CWPP_00215.